Aminoacyl-tRNA biosynthesis in Mycoplasmoides pneumoniae 51494
Subsystem of 1263758.3 (emmamglass/Bacterial_Pathogens_GENRE_Database), a genome-scale metabolic model of Mycoplasmoides pneumoniae 51494. It holds 21 reactions and 24 genes.
The model file names no subsystems; reactions are grouped by the subsystem or pathway that their identifiers have in BiGG, VMH, KEGG or MetaCyc, so a group may be only a fragment of its pathway.
Gene identifiers with a prefix, such as mpn:MPN402, appear to be sequence matches in KEGG and can belong to other species.

- tRNA(Pro) + L-Proline + ATP ⇌ L-Prolyl-tRNA(Pro) + PPi + AMP + 2 H+ in the cytosol. L-Proline:tRNA(Pro) ligase (AMP-forming) (EC 6.1.1.15), encoded by mpn:MPN402.
- L-Aspartate + tRNA(Asp) + ATP ⇌ L-Aspartyl-tRNA(Asp) + PPi + AMP + H+ in the cytosol. Aspartyl-tRNA synthetase (EC 6.1.1.12, 6.1.1.23), encoded by mpn:MPN046.
- L-Phenylalanine + tRNA(Phe) + ATP ⇌ L-Phenylalanyl-tRNA(Phe) + PPi + AMP + H+ in the cytosol. L-Phenylalanine:tRNA(Ala) ligase (AMP-forming) (EC 6.1.1.20), encoded by lib:E4T55_09620 or mpn:MPN106 or mpn:MPN105.
- L-Leucine + tRNA(Leu) + ATP ⇌ L-Leucyl-tRNA + PPi + AMP + H+ in the cytosol. L-Leucine:tRNA(Leu) ligase (AMP-forming) (EC 6.1.1.4), encoded by mpb:C985_0387.
- L-Isoleucine + tRNA(Ile) + ATP ⇌ L-Isoleucyl-tRNA(Ile) + PPi + AMP + H+ in the cytosol. Isoleucyl-tRNA synthetase (EC 6.1.1.5), encoded by mpm:MPNA5200.
- L-Histidine + tRNA(His) + ATP ⇌ L-Histidyl-tRNA(His) + PPi + AMP + H+ in the cytosol. Histidyl-tRNA synthetase (EC 6.1.1.21), encoded by mpn:MPN045.
- L-Tryptophan + tRNA(Trp) + ATP ⇌ L-Tryptophanyl-tRNA(Trp) + PPi + AMP + H+ in the cytosol. L-Tryptophan -tRNA(Trp) ligase (AMP-forming) (EC 6.1.1.2), encoded by mpn:MPN265.
- tRNA(Ser) + ATP + L-Serine ⇌ L-Seryl-tRNA(Ser) + PPi + AMP + 2 H+ in the cytosol. L-Serine:tRNA(Ser) ligase (AMP-forming) (EC 6.1.1.11), encoded by mpn:MPN005.
- L-Threonine + tRNA(Thr) + ATP ⇌ L-Threonyl-tRNA(Thr) + PPi + AMP + 2 H+ in the cytosol. L-Threonine:tRNA(Thr) ligase (AMP-forming) (EC 6.1.1.3), encoded by mpn:MPN553.
- tRNA(Met) + ATP + L-Methionine ⇌ PPi + AMP + H+ + L-Methionyl-tRNA in the cytosol. L-Methionine:tRNAMet ligase (AMP-forming) (EC 6.1.1.10), encoded by mpn:MPN023.
- L-Valine + tRNA(Val) + ATP ⇌ L-Valyl-tRNA(Val) + PPi + AMP + H+ in the cytosol. L-Valine:tRNAVal ligase (AMP-forming) (EC 6.1.1.9), encoded by mpn:MPN480.
- L-Asparagine + tRNA(Asn) + ATP ⇌ PPi + AMP + H+ + Asn-tRNA(Asn) in the cytosol. Asparaginyl-Trna Synthetase, Miotchondrial (EC 6.1.1.22), encoded by mpn:MPN252.
- Asn-tRNA(Asn) + ADP + Phosphate + L-Glutamate + 2 H+ ⇌ Asp-tRNA(Asn) + H2O + ATP + L-Glutamine in the cytosol. Asp-tRNA(Asn):L-glutamine amido-ligase (ADP-forming) (EC 6.3.5.6), encoded by dsa:Desal_1564 or mpn:MPN238 or mpn:MPN237.
- Glu-tRNA(Gln) + H2O + ATP + L-Glutamine ⇌ Gln-tRNA(Gln) + ADP + Phosphate + L-Glutamate + H+ in the cytosol. Glu-Trna(Gln):L-Glutamine Amido-Ligase(Adp-Forming) (EC 6.3.5.7), encoded by dsa:Desal_1564 or mpn:MPN238 or mpn:MPN237.
- tRNA(Gln) + ATP + L-Glutamate ⇌ Glu-tRNA(Gln) + PPi + AMP in the cytosol. L-Glutamate:tRNA(Gln) ligase (AMP-forming) (EC 6.1.1.24), no gene assigned.
- tRNA(Tyr) + ATP + L-Tyrosine ⇌ L-Tyrosyl-tRNA(Tyr) + PPi + AMP + H+ in the cytosol. L-Tyrosine:tRNA(Tyr) ligase (AMP-forming) (EC 6.1.1.1), encoded by mbc:MYB_02065 or mpn:MPN669.
- tRNA(Ala) + ATP + L-Alanine ⇌ L-Alanyl-tRNA + PPi + AMP + H+ in the cytosol. Alanine---Trna Ligase (EC 6.1.1.7), encoded by mpn:MPN418.
- tRNA(Lys) + ATP + L-Lysine ⇌ L-Lysyl-tRNA + PPi + AMP in the cytosol. L-Lysine:tRNALys ligase (AMP-forming) (EC 6.1.1.6), encoded by mpn:MPN277.
- tRNA(Arg) + ATP + L-Arginine ⇌ L-Arginyl-tRNA + PPi + AMP + H+ in the cytosol. Arginyl-tRNA synthetase (EC 6.1.1.19), encoded by mpn:MPN556.
- tRNA(Gly) + ATP + Glycine ⇌ Glycyl-tRNA(Gly) + PPi + AMP + H+ in the cytosol. Glycine:tRNA(Gly) ligase (AMP-forming) (EC 6.1.1.14), encoded by mpn:MPN354.
- tRNA(Cys) + ATP + L-Cysteine ⇌ L-Cysteinyl-tRNA(Cys) + PPi + AMP + H+ in the cytosol. L-Cysteine:tRNA(Cys) ligase (AMP-forming) (EC 6.1.1.16), encoded by mpn:MPN356.

Genes: mpn:MPN402, mpn:MPN046, lib:E4T55_09620, mpn:MPN106, mpn:MPN105, dsa:Desal_1564, mpn:MPN238, mpn:MPN237, mpb:C985_0387, mpm:MPNA5200, mpn:MPN045, mpn:MPN265, mpn:MPN005, mpn:MPN553, mpn:MPN023, mpn:MPN480, mpn:MPN252, mbc:MYB_02065, mpn:MPN669, mpn:MPN418, mpn:MPN277, mpn:MPN556, mpn:MPN354, mpn:MPN356